Fatty acid metabolism - Myxococcus faecalis
KEGG pathway mfae01212
Organism: Myxococcus faecalis (Prokaryotes > Bacteria > Myxococcota > Myxococcus)
The steps and any description are KEGG's general ones. This genome's genes are matched to them by orthology.
Only part of this genome's gene assignments is listed here.
Class: Pathway map

beta-Oxidation (module M00087, complete in this genome):
1) Palmitoyl-CoA => trans-Hexadec-2-enoyl-CoA. Palmitoyl-CoA + FAD <=> trans-Hexadec-2-enoyl-CoA + FADH2 (R01279, EC 1.3.8.7). Catalysed by acyl-CoA dehydrogenase: VZP55_19880.
2) trans-Hexadec-2-enoyl-CoA <=> (S)-3-Hydroxyhexadecanoyl-CoA. (S)-3-Hydroxyhexadecanoyl-CoA <=> trans-Hexadec-2-enoyl-CoA + H2O (R04738, EC 4.2.1.17). Catalysed by enoyl-CoA hydratase: VZP55_08625; 3-hydroxyacyl-CoA dehydrogenase / enoyl-CoA hydratase / 3-hydroxybutyryl-CoA epimerase: fadJ (VZP55_22380).
3) (S)-3-Hydroxyhexadecanoyl-CoA <=> 3-Oxopalmitoyl-CoA. (S)-3-Hydroxyhexadecanoyl-CoA + NAD+ <=> 3-Oxopalmitoyl-CoA + NADH + H+ (R04737, EC 1.1.1.35). Catalysed by 3-hydroxyacyl-CoA dehydrogenase / enoyl-CoA hydratase / 3-hydroxybutyryl-CoA epimerase: fadJ.
4) 3-Oxopalmitoyl-CoA <=> Tetradecanoyl-CoA + Acetyl-CoA. Reaction R03991.
5) Tetradecanoyl-CoA => trans-Tetradec-2-enoyl-CoA. Tetradecanoyl-CoA + FAD <=> trans-Tetradec-2-enoyl-CoA + FADH2 (R03990, EC 1.3.8.7). Catalysed by acyl-CoA dehydrogenase: VZP55_19880.
6) trans-Tetradec-2-enoyl-CoA <=> (S)-3-Hydroxytetradecanoyl-CoA. (S)-3-Hydroxytetradecanoyl-CoA <=> trans-Tetradec-2-enoyl-CoA + H2O (R04740, EC 4.2.1.17). Catalysed by enoyl-CoA hydratase: VZP55_08625; 3-hydroxyacyl-CoA dehydrogenase / enoyl-CoA hydratase / 3-hydroxybutyryl-CoA epimerase: fadJ.
7) (S)-3-Hydroxytetradecanoyl-CoA <=> 3-Oxotetradecanoyl-CoA. (S)-3-Hydroxytetradecanoyl-CoA + NAD+ <=> 3-Oxotetradecanoyl-CoA + NADH (R04739, EC 1.1.1.35). Catalysed by 3-hydroxyacyl-CoA dehydrogenase / enoyl-CoA hydratase / 3-hydroxybutyryl-CoA epimerase: fadJ.
8) 3-Oxotetradecanoyl-CoA <=> Lauroyl-CoA + Acetyl-CoA. Reaction R03858.
9) Lauroyl-CoA => 2-trans-Dodecenoyl-CoA. Lauroyl-CoA + FAD <=> 2-trans-Dodecenoyl-CoA + FADH2 (R03857, EC 1.3.8.7). Catalysed by acyl-CoA dehydrogenase: VZP55_19880.
10) 2-trans-Dodecenoyl-CoA <=> (S)-3-Hydroxydodecanoyl-CoA. (S)-3-Hydroxydodecanoyl-CoA <=> 2-trans-Dodecenoyl-CoA + H2O (R04170, EC 4.2.1.17). Catalysed by enoyl-CoA hydratase: VZP55_08625; 3-hydroxyacyl-CoA dehydrogenase / enoyl-CoA hydratase / 3-hydroxybutyryl-CoA epimerase: fadJ.
11) (S)-3-Hydroxydodecanoyl-CoA <=> 3-Oxododecanoyl-CoA. (S)-3-Hydroxydodecanoyl-CoA + NAD+ <=> 3-Oxododecanoyl-CoA + NADH + H+ (R04741, EC 1.1.1.35). Catalysed by 3-hydroxyacyl-CoA dehydrogenase / enoyl-CoA hydratase / 3-hydroxybutyryl-CoA epimerase: fadJ.
12) 3-Oxododecanoyl-CoA <=> Decanoyl-CoA + Acetyl-CoA. Reaction R04742.
13) Decanoyl-CoA => trans-Dec-2-enoyl-CoA. Decanoyl-CoA + FAD <=> trans-Dec-2-enoyl-CoA + FADH2 (R04754, EC 1.3.8.7). Catalysed by acyl-CoA dehydrogenase: VZP55_19880.
14) trans-Dec-2-enoyl-CoA <=> (S)-Hydroxydecanoyl-CoA. (S)-Hydroxydecanoyl-CoA <=> trans-Dec-2-enoyl-CoA + H2O (R04744, EC 4.2.1.17). Catalysed by enoyl-CoA hydratase: VZP55_08625; 3-hydroxyacyl-CoA dehydrogenase / enoyl-CoA hydratase / 3-hydroxybutyryl-CoA epimerase: fadJ.
15) (S)-Hydroxydecanoyl-CoA <=> 3-Oxodecanoyl-CoA. Reaction R04743.
16) 3-Oxodecanoyl-CoA <=> Octanoyl-CoA + Acetyl-CoA. Reaction R03778.
17) Octanoyl-CoA => trans-Oct-2-enoyl-CoA. Octanoyl-CoA + FAD <=> trans-Oct-2-enoyl-CoA + FADH2 (R03777, EC 1.3.8.7). Catalysed by acyl-CoA dehydrogenase: VZP55_19880.
18) trans-Oct-2-enoyl-CoA <=> (S)-3-Hydroxyoctanoyl-CoA. (S)-3-Hydroxyoctanoyl-CoA <=> trans-Oct-2-enoyl-CoA + H2O (R04746, EC 4.2.1.17). Catalysed by enoyl-CoA hydratase: VZP55_08625; 3-hydroxyacyl-CoA dehydrogenase / enoyl-CoA hydratase / 3-hydroxybutyryl-CoA epimerase: fadJ.
19) (S)-3-Hydroxyoctanoyl-CoA <=> 3-Oxooctanoyl-CoA. (S)-3-Hydroxyoctanoyl-CoA + NAD+ <=> 3-Oxooctanoyl-CoA + NADH + H+ (R04745, EC 1.1.1.35). Catalysed by 3-hydroxyacyl-CoA dehydrogenase / enoyl-CoA hydratase / 3-hydroxybutyryl-CoA epimerase: fadJ.
20) 3-Oxooctanoyl-CoA <=> Hexanoyl-CoA + Acetyl-CoA. Reaction R04747.
21) Hexanoyl-CoA => trans-Hex-2-enoyl-CoA. Hexanoyl-CoA + FAD <=> trans-Hex-2-enoyl-CoA + FADH2 (R04751, EC 1.3.8.1, 1.3.8.7). Catalysed by butyryl-CoA dehydrogenase: VZP55_32255; acyl-CoA dehydrogenase: VZP55_19880.
22) trans-Hex-2-enoyl-CoA <=> (S)-Hydroxyhexanoyl-CoA. (S)-Hydroxyhexanoyl-CoA <=> trans-Hex-2-enoyl-CoA + H2O (R04749, EC 4.2.1.17). Catalysed by enoyl-CoA hydratase: VZP55_08625; 3-hydroxyacyl-CoA dehydrogenase / enoyl-CoA hydratase / 3-hydroxybutyryl-CoA epimerase: fadJ.
23) (S)-Hydroxyhexanoyl-CoA <=> 3-Oxohexanoyl-CoA. (S)-Hydroxyhexanoyl-CoA + NAD+ <=> 3-Oxohexanoyl-CoA + NADH + H+ (R04748, EC 1.1.1.35). Catalysed by 3-hydroxyacyl-CoA dehydrogenase / enoyl-CoA hydratase / 3-hydroxybutyryl-CoA epimerase: fadJ.
24) 3-Oxohexanoyl-CoA <=> Butanoyl-CoA + Acetyl-CoA. Reaction R01177.
25) Butanoyl-CoA <=> Crotonoyl-CoA. Butanoyl-CoA + FAD <=> FADH2 + Crotonoyl-CoA (R01175, EC 1.3.8.1, 1.3.8.7). Catalysed by butyryl-CoA dehydrogenase: VZP55_32255; acyl-CoA dehydrogenase: VZP55_19880.
26) Crotonoyl-CoA <=> (S)-3-Hydroxybutanoyl-CoA. (S)-3-Hydroxybutanoyl-CoA <=> Crotonoyl-CoA + H2O (R03026, EC 4.2.1.17). Catalysed by enoyl-CoA hydratase: VZP55_08625; 3-hydroxyacyl-CoA dehydrogenase / enoyl-CoA hydratase / 3-hydroxybutyryl-CoA epimerase: fadJ.
27) (S)-3-Hydroxybutanoyl-CoA <=> Acetoacetyl-CoA. (S)-3-Hydroxybutanoyl-CoA + NAD+ <=> Acetoacetyl-CoA + NADH + H+ (R01975, EC 1.1.1.35). Catalysed by 3-hydroxyacyl-CoA dehydrogenase / enoyl-CoA hydratase / 3-hydroxybutyryl-CoA epimerase: fadJ.
28) Acetoacetyl-CoA <=> Acetyl-CoA. Reaction R00238.

Further reactions:
  Acetoacetyl-[acp] => (3R)-3-Hydroxybutanoyl-[acyl-carrier protein]. (3R)-3-Hydroxybutanoyl-[acyl-carrier protein] + NADP+ <=> Acetoacetyl-[acp] + NADPH + H+ (R04533, EC 1.1.1.100). Catalysed by 3-oxoacyl-[acyl-carrier protein] reductase: VZP55_00990.
  3-Oxohexanoyl-[acp] => (3R)-3-Hydroxyhexanoyl-[acyl-carrier protein]. (3R)-3-Hydroxyhexanoyl-[acyl-carrier protein] + NADP+ <=> 3-Oxohexanoyl-[acp] + NADPH + H+ (R04953, EC 1.1.1.100). Catalysed by 3-oxoacyl-[acyl-carrier protein] reductase: VZP55_00990.
  3-Oxooctanoyl-[acp] => (3R)-3-Hydroxyoctanoyl-[acyl-carrier protein]. (3R)-3-Hydroxyoctanoyl-[acyl-carrier protein] + NADP+ <=> 3-Oxooctanoyl-[acp] + NADPH + H+ (R04536, EC 1.1.1.100). Catalysed by 3-oxoacyl-[acyl-carrier protein] reductase: VZP55_00990.
  3-Oxodecanoyl-[acp] => (3R)-3-Hydroxydecanoyl-[acyl-carrier protein]. (3R)-3-Hydroxydecanoyl-[acyl-carrier protein] + NADP+ <=> 3-Oxodecanoyl-[acp] + NADPH (R04534, EC 1.1.1.100). Catalysed by 3-oxoacyl-[acyl-carrier protein] reductase: VZP55_00990.
  3-Oxododecanoyl-[acp] => (3R)-3-Hydroxydodecanoyl-[acyl-carrier protein]. (3R)-3-Hydroxydodecanoyl-[acyl-carrier protein] + NADP+ <=> 3-Oxododecanoyl-[acp] + NADPH + H+ (R04964, EC 1.1.1.100). Catalysed by 3-oxoacyl-[acyl-carrier protein] reductase: VZP55_00990.
  3-Oxotetradecanoyl-[acp] => (3R)-3-Hydroxytetradecanoyl-[acyl-carrier protein]. (3R)-3-Hydroxytetradecanoyl-[acyl-carrier protein] + NADP+ <=> 3-Oxotetradecanoyl-[acp] + NADPH + H+ (R04566, EC 1.1.1.100). Catalysed by 3-oxoacyl-[acyl-carrier protein] reductase: VZP55_00990.
  3-Oxohexadecanoyl-[acp] => (3R)-3-Hydroxypalmitoyl-[acyl-carrier protein]. (3R)-3-Hydroxypalmitoyl-[acyl-carrier protein] + NADP+ <=> 3-Oxohexadecanoyl-[acp] + NADPH + H+ (R04543, EC 1.1.1.100). Catalysed by 3-oxoacyl-[acyl-carrier protein] reductase: VZP55_00990.
  Acetyl-CoA => Malonyl-CoA. ATP + Acetyl-CoA + HCO3- <=> ADP + Orthophosphate + Malonyl-CoA (R00742, EC 6.4.1.2). Catalysed by acetyl-CoA carboxylase, biotin carboxylase subunit: accC (VZP55_04590), accC (VZP55_20705); acetyl-CoA carboxylase carboxyl transferase subunit beta: accD (VZP55_37380); acetyl-CoA carboxylase biotin carboxyl carrier protein: accB (VZP55_20700).
  Malonyl-CoA => Malonyl-[acyl-carrier protein]. Malonyl-CoA + Acyl-carrier protein <=> CoA + Malonyl-[acyl-carrier protein] (R01626, EC 2.3.1.39). Catalysed by [acyl-carrier-protein] S-malonyltransferase: fabD (VZP55_25800).
  Hexadecanoic acid => Palmitoyl-CoA. ATP + Hexadecanoic acid + CoA <=> AMP + Palmitoyl-CoA + Diphosphate (R01280, EC 6.2.1.3). Catalysed by long-chain-fatty-acid---CoA ligase: VZP55_08580, VZP55_33245, VZP55_35940.
  3-Oxostearoyl-[acp] => (3R)-3-Hydroxyoctadecanoyl-[acyl-carrier protein]. 3-Oxostearoyl-[acp] + NADPH + H+ <=> (3R)-3-Hydroxyoctadecanoyl-[acyl-carrier protein] + NADP+ (R07763, EC 1.1.1.100). Catalysed by 3-oxoacyl-[acyl-carrier protein] reductase: VZP55_00990.

Modules complete in this genome:
  beta-Oxidation, acyl-CoA synthesis (M00086)
  Fatty acid biosynthesis, elongation (M00083)
  beta-Oxidation (M00087)
